# Biosynthesis of amino acids - Azospirillum doebereinerae
KEGG pathway adj01230
Organism: Azospirillum doebereinerae (Prokaryotes > Bacteria > Alphaproteobacteria > Azospirillum)
Genes are placed on KEGG's reference pathway by orthology. The organism may not use every step.
Class: Pathway map

[Valine/isoleucine biosynthesis, pyruvate => valine / 2-oxobutanoate => isoleucine (module M00019, complete in this genome)]
(1) Pyruvate => (S)-2-Acetolactate. (S)-2-Acetolactate + CO2 <=> 2 Pyruvate (R00226, EC 2.2.1.6). Catalysed by acetolactate synthase I/II/III large subunit: ACIU1J_03330, ACIU1J_03340, ACIU1J_21220; acetolactate synthase I/III small subunit: ilvN (ACIU1J_03325).
(2) (S)-2-Acetolactate <=> 3-Hydroxy-3-methyl-2-oxobutanoic acid (R05071, EC 1.1.1.86). Catalysed by ketol-acid reductoisomerase: ilvC (ACIU1J_03320).
(3) 3-Hydroxy-3-methyl-2-oxobutanoic acid => (R)-2,3-Dihydroxy-3-methylbutanoate. (R)-2,3-Dihydroxy-3-methylbutanoate + NADP+ <=> 3-Hydroxy-3-methyl-2-oxobutanoic acid + NADPH + H+ (R04440, EC 1.1.1.86). Catalysed by ketol-acid reductoisomerase: ilvC.
  Alternative to steps 2-3: (S)-2-Acetolactate => (R)-2,3-Dihydroxy-3-methylbutanoate. (R)-2,3-Dihydroxy-3-methylbutanoate + NADP+ <=> (S)-2-Acetolactate + NADPH + H+ (R04439, EC 1.1.1.86). Catalysed by ketol-acid reductoisomerase: ilvC.
(4) (R)-2,3-Dihydroxy-3-methylbutanoate => 3-Methyl-2-oxobutanoic acid. (R)-2,3-Dihydroxy-3-methylbutanoate <=> 3-Methyl-2-oxobutanoic acid + H2O (R04441, EC 4.2.1.9). Catalysed by dihydroxy-acid dehydratase: ilvD (ACIU1J_16850).
(5) 3-Methyl-2-oxobutanoic acid <=> L-Valine. L-Valine + 2-Oxoglutarate <=> 3-Methyl-2-oxobutanoic acid + L-Glutamate (R01214, EC 2.6.1.42). Catalysed by branched-chain amino acid aminotransferase: ACIU1J_08540, ACIU1J_14430, ACIU1J_25495.
(6) New starting compound: 2-Oxobutanoate => (S)-2-Aceto-2-hydroxybutanoate. Pyruvate + 2-Oxobutanoate <=> (S)-2-Aceto-2-hydroxybutanoate + CO2 (R08648, EC 2.2.1.6). Catalysed by acetolactate synthase I/II/III large subunit: ACIU1J_03330, ACIU1J_03340, ACIU1J_21220; acetolactate synthase I/III small subunit: ilvN.
(7) (S)-2-Aceto-2-hydroxybutanoate <=> (R)-3-Hydroxy-3-methyl-2-oxopentanoate (R05069, EC 1.1.1.86). Catalysed by ketol-acid reductoisomerase: ilvC.
(8) (R)-3-Hydroxy-3-methyl-2-oxopentanoate => (R)-2,3-Dihydroxy-3-methylpentanoate. (R)-2,3-Dihydroxy-3-methylpentanoate + NADP+ <=> (R)-3-Hydroxy-3-methyl-2-oxopentanoate + NADPH + H+ (R05068, EC 1.1.1.86). Catalysed by ketol-acid reductoisomerase: ilvC.
(9) (R)-2,3-Dihydroxy-3-methylpentanoate => (S)-3-Methyl-2-oxopentanoic acid. (R)-2,3-Dihydroxy-3-methylpentanoate <=> (S)-3-Methyl-2-oxopentanoic acid + H2O (R05070, EC 4.2.1.9). Catalysed by dihydroxy-acid dehydratase: ilvD.
(10) (S)-3-Methyl-2-oxopentanoic acid <=> L-Isoleucine. L-Isoleucine + 2-Oxoglutarate <=> (S)-3-Methyl-2-oxopentanoic acid + L-Glutamate (R02199, EC 2.6.1.42). Catalysed by branched-chain amino acid aminotransferase: ACIU1J_08540, ACIU1J_14430, ACIU1J_25495.

[Lysine biosynthesis, succinyl-DAP pathway, aspartate => lysine (module M00016, complete in this genome)]
(1) L-Aspartate => 4-Phospho-L-aspartate. ATP + L-Aspartate <=> ADP + 4-Phospho-L-aspartate (R00480, EC 2.7.2.4). Catalysed by aspartate kinase: ACIU1J_12490.
(2) 4-Phospho-L-aspartate => L-Aspartate 4-semialdehyde. L-Aspartate 4-semialdehyde + Orthophosphate + NADP+ <=> 4-Phospho-L-aspartate + NADPH + H+ (R02291, EC 1.2.1.11). Catalysed by aspartate-semialdehyde dehydrogenase: ACIU1J_04315, ACIU1J_08575.
(3) L-Aspartate 4-semialdehyde => (2S,4S)-4-Hydroxy-2,3,4,5-tetrahydrodipicolinate. L-Aspartate 4-semialdehyde + Pyruvate <=> (2S,4S)-4-Hydroxy-2,3,4,5-tetrahydrodipicolinate + H2O (R10147, EC 4.3.3.7). Catalysed by 4-hydroxy-tetrahydrodipicolinate synthase: dapA (ACIU1J_03810), dapA (ACIU1J_28745).
(4) (2S,4S)-4-Hydroxy-2,3,4,5-tetrahydrodipicolinate => 2,3,4,5-Tetrahydrodipicolinate. 2,3,4,5-Tetrahydrodipicolinate + NAD+ + H2O <=> (2S,4S)-4-Hydroxy-2,3,4,5-tetrahydrodipicolinate + NADH + H+ (R04198, EC 1.17.1.8). Catalysed by 4-hydroxy-tetrahydrodipicolinate reductase: dapB (ACIU1J_10205), dapB (ACIU1J_12015). Alternatively: 2,3,4,5-Tetrahydrodipicolinate + NADP+ + H2O <=> (2S,4S)-4-Hydroxy-2,3,4,5-tetrahydrodipicolinate + NADPH + H+ (R04199, EC 1.17.1.8). Catalysed by 4-hydroxy-tetrahydrodipicolinate reductase: dapB.
(5) 2,3,4,5-Tetrahydrodipicolinate => N-Succinyl-2-L-amino-6-oxoheptanedioate. Succinyl-CoA + 2,3,4,5-Tetrahydrodipicolinate + H2O <=> CoA + N-Succinyl-2-L-amino-6-oxoheptanedioate (R04365, EC 2.3.1.117). Catalysed by 2,3,4,5-tetrahydropyridine-2,6-dicarboxylate N-succinyltransferase: dapD (ACIU1J_00845).
(6) N-Succinyl-2-L-amino-6-oxoheptanedioate => N-Succinyl-LL-2,6-diaminoheptanedioate. N-Succinyl-LL-2,6-diaminoheptanedioate + 2-Oxoglutarate <=> N-Succinyl-2-L-amino-6-oxoheptanedioate + L-Glutamate (R04475, EC 2.6.1.17). Catalysed by acetylornithine/N-succinyldiaminopimelate aminotransferase: ACIU1J_08885; N-succinyldiaminopimelate aminotransferase: ACIU1J_18975.
(7) N-Succinyl-LL-2,6-diaminoheptanedioate => LL-2,6-Diaminoheptanedioate. N-Succinyl-LL-2,6-diaminoheptanedioate + H2O <=> Succinate + LL-2,6-Diaminoheptanedioate (R02734, EC 3.5.1.18). Catalysed by succinyl-diaminopimelate desuccinylase: dapE (ACIU1J_00840), ACIU1J_20165.
(8) LL-2,6-Diaminoheptanedioate <=> meso-2,6-Diaminoheptanedioate (R02735, EC 5.1.1.7). Catalysed by diaminopimelate epimerase: dapF (ACIU1J_07460).
(9) meso-2,6-Diaminoheptanedioate => L-Lysine. meso-2,6-Diaminoheptanedioate <=> L-Lysine + CO2 (R00451, EC 4.1.1.20). Catalysed by diaminopimelate decarboxylase: lysA (ACIU1J_22700).

[Methionine biosynthesis, aspartate => homoserine => methionine (module M00017, complete in this genome)]
(1) L-Aspartate => 4-Phospho-L-aspartate. Reaction R00480 (ACIU1J_12490), as in step 1 of module M00016.
(2) 4-Phospho-L-aspartate => L-Aspartate 4-semialdehyde. Reaction R02291 (ACIU1J_04315, ACIU1J_08575), as in step 2 of module M00016.
(3) L-Aspartate 4-semialdehyde => L-Homoserine. L-Homoserine + NAD+ <=> L-Aspartate 4-semialdehyde + NADH + H+ (R01773, EC 1.1.1.3). Catalysed by homoserine dehydrogenase: ACIU1J_19040. Alternatively: L-Homoserine + NADP+ <=> L-Aspartate 4-semialdehyde + NADPH + H+ (R01775, EC 1.1.1.3). Catalysed by homoserine dehydrogenase: ACIU1J_19040.
(4) L-Homoserine => O-Succinyl-L-homoserine. Succinyl-CoA + L-Homoserine <=> CoA + O-Succinyl-L-homoserine (R01777, EC 2.3.1.46). Catalysed by homoserine O-acetyltransferase/O-succinyltransferase: ACIU1J_16040, ACIU1J_24630.
(5) O-Succinyl-L-homoserine => L-Cystathionine. O-Succinyl-L-homoserine + L-Cysteine <=> L-Cystathionine + Succinate (R03260, EC 2.5.1.48). Catalysed by cystathionine gamma-synthase: ACIU1J_29395.
(6) From the product of step 3: L-Homoserine => O-Phospho-L-homoserine. ATP + L-Homoserine <=> ADP + O-Phospho-L-homoserine (R01771, EC 2.7.1.39). Catalysed by homoserine kinase type II: ACIU1J_05360.
(7) O-Phospho-L-homoserine => L-Cystathionine. Reaction R13363. No gene is listed for this step.
(8) L-Cystathionine => L-Homocysteine. L-Cystathionine + H2O <=> L-Homocysteine + Ammonia + Pyruvate (R01286, EC 4.4.1.13). Catalysed by cysteine-S-conjugate beta-lyase: metC (ACIU1J_02265).
(9) L-Homocysteine => L-Methionine. 5-Methyltetrahydrofolate + L-Homocysteine <=> Tetrahydrofolate + L-Methionine (R00946, EC 2.1.1.13). Catalysed by 5-methyltetrahydrofolate--homocysteine methyltransferase: metH (ACIU1J_14575).

[Shikimate pathway, phosphoenolpyruvate + erythrose-4P => chorismate (module M00022, complete in this genome)]
(1) Phosphoenolpyruvate + D-Erythrose 4-phosphate => 2-Dehydro-3-deoxy-D-arabino-heptonate 7-phosphate. Phosphoenolpyruvate + D-Erythrose 4-phosphate + H2O <=> 2-Dehydro-3-deoxy-D-arabino-heptonate 7-phosphate + Orthophosphate (R01826, EC 2.5.1.54). Catalysed by 3-deoxy-7-phosphoheptulonate synthase: ACIU1J_07655.
(2) 2-Dehydro-3-deoxy-D-arabino-heptonate 7-phosphate => 3-Dehydroquinate. 2-Dehydro-3-deoxy-D-arabino-heptonate 7-phosphate <=> 3-Dehydroquinate + Orthophosphate (R03083, EC 4.2.3.4). Catalysed by 3-dehydroquinate synthase: aroB (ACIU1J_07825).
(3) 3-Dehydroquinate => 3-Dehydroshikimate. 3-Dehydroquinate <=> 3-Dehydroshikimate + H2O (R03084, EC 4.2.1.10). Catalysed by 3-dehydroquinate dehydratase II: aroQ (ACIU1J_00035), aroQ (ACIU1J_16360).
(4) 3-Dehydroshikimate => Shikimate. Shikimate + NADP+ <=> 3-Dehydroshikimate + NADPH + H+ (R02413, EC 1.1.1.25). Catalysed by shikimate dehydrogenase: ACIU1J_11535, ACIU1J_12115.
(5) Shikimate => Shikimate 3-phosphate. ATP + Shikimate <=> ADP + Shikimate 3-phosphate (R02412, EC 2.7.1.71). Catalysed by shikimate kinase: ACIU1J_07820.
(6) Shikimate 3-phosphate => 5-O-(1-Carboxyvinyl)-3-phosphoshikimate. Phosphoenolpyruvate + Shikimate 3-phosphate <=> Orthophosphate + 5-O-(1-Carboxyvinyl)-3-phosphoshikimate (R03460, EC 2.5.1.19). Catalysed by 3-phosphoshikimate 1-carboxyvinyltransferase: aroA (ACIU1J_07905).
(7) 5-O-(1-Carboxyvinyl)-3-phosphoshikimate => Chorismate. 5-O-(1-Carboxyvinyl)-3-phosphoshikimate <=> Chorismate + Orthophosphate (R01714, EC 4.2.3.5). Catalysed by chorismate synthase: aroC (ACIU1J_07315).

[Tryptophan biosynthesis, chorismate => tryptophan (module M00023, complete in this genome)]
(1) Chorismate => Anthranilate. Chorismate + Ammonia <=> Anthranilate + Pyruvate + H2O (R00985, EC 4.1.3.27). Catalysed by anthranilate synthase component I: trpE (ACIU1J_04920); anthranilate synthase component II: ACIU1J_04945; anthranilate synthase: ACIU1J_06325. Alternatively: Chorismate + L-Glutamine <=> Anthranilate + Pyruvate + L-Glutamate (R00986, EC 4.1.3.27). Catalysed by anthranilate synthase component I: trpE; anthranilate synthase component II: ACIU1J_04945; anthranilate synthase: ACIU1J_06325.
(2) Anthranilate => N-(5-Phospho-D-ribosyl)anthranilate. N-(5-Phospho-D-ribosyl)anthranilate + Diphosphate <=> Anthranilate + 5-Phospho-alpha-D-ribose 1-diphosphate (R01073, EC 2.4.2.18). Catalysed by anthranilate phosphoribosyltransferase: trpD (ACIU1J_04950).
(3) N-(5-Phospho-D-ribosyl)anthranilate <=> 1-(2-Carboxyphenylamino)-1-deoxy-D-ribulose 5-phosphate (R03509, EC 5.3.1.24). Catalysed by phosphoribosylanthranilate isomerase: ACIU1J_10615.
(4) 1-(2-Carboxyphenylamino)-1-deoxy-D-ribulose 5-phosphate => Indoleglycerol phosphate. 1-(2-Carboxyphenylamino)-1-deoxy-D-ribulose 5-phosphate <=> Indoleglycerol phosphate + CO2 + H2O (R03508, EC 4.1.1.48). Catalysed by indole-3-glycerol phosphate synthase: trpC (ACIU1J_04955).
(5) Indoleglycerol phosphate => L-Tryptophan. L-Serine + Indoleglycerol phosphate <=> L-Tryptophan + D-Glyceraldehyde 3-phosphate + H2O (R02722, EC 4.2.1.20). Catalysed by tryptophan synthase alpha chain: trpA (ACIU1J_10925); tryptophan synthase beta chain: trpB (ACIU1J_10920).

[Ornithine biosynthesis, glutamate => ornithine (module M00028, complete in this genome)]
(1) L-Glutamate => N-Acetyl-L-glutamate. Acetyl-CoA + L-Glutamate <=> CoA + N-Acetyl-L-glutamate (R00259, EC 2.3.1.1). Catalysed by glutamate N-acetyltransferase / amino-acid N-acetyltransferase: argJ (ACIU1J_12745).
(2) N-Acetyl-L-glutamate => N-Acetyl-L-glutamate 5-phosphate. ATP + N-Acetyl-L-glutamate <=> ADP + N-Acetyl-L-glutamate 5-phosphate (R02649, EC 2.7.2.8). Catalysed by acetylglutamate kinase: argB (ACIU1J_00935).
(3) N-Acetyl-L-glutamate 5-phosphate => N-Acetyl-L-glutamate 5-semialdehyde. N-Acetyl-L-glutamate 5-semialdehyde + Orthophosphate + NADP+ <=> N-Acetyl-L-glutamate 5-phosphate + NADPH + H+ (R03443, EC 1.2.1.38). Catalysed by N-acetyl-gamma-glutamyl-phosphate reductase: argC (ACIU1J_27370).
(4) N-Acetyl-L-glutamate 5-semialdehyde => N-Acetylornithine. N-Acetylornithine + 2-Oxoglutarate <=> N-Acetyl-L-glutamate 5-semialdehyde + L-Glutamate (R02283, EC 2.6.1.11). Catalysed by acetylornithine/N-succinyldiaminopimelate aminotransferase: ACIU1J_08885.
(5) N-Acetylornithine => L-Ornithine. N-Acetylornithine + H2O <=> Acetate + L-Ornithine (R00669, EC 3.5.1.16). Catalysed by acetylornithine deacetylase: ACIU1J_21900. Alternatively: N-Acetylornithine + L-Glutamate <=> L-Ornithine + N-Acetyl-L-glutamate (R02282, EC 2.3.1.35). Catalysed by glutamate N-acetyltransferase / amino-acid N-acetyltransferase: argJ.

[Glycolysis, core module involving three-carbon compounds (module M00002, complete in this genome)]
(1) Glycerone phosphate <=> D-Glyceraldehyde 3-phosphate. D-Glyceraldehyde 3-phosphate <=> Glycerone phosphate (R01015, EC 5.3.1.1). Catalysed by triosephosphate isomerase (TIM): tpiA (ACIU1J_14505).
(2) D-Glyceraldehyde 3-phosphate <=> 3-Phospho-D-glyceroyl phosphate. D-Glyceraldehyde 3-phosphate + Orthophosphate + NAD+ <=> 3-Phospho-D-glyceroyl phosphate + NADH + H+ (R01061, EC 1.2.1.12). Catalysed by glyceraldehyde 3-phosphate dehydrogenase (phosphorylating): gap (ACIU1J_02610), gap (ACIU1J_27145).
(3) 3-Phospho-D-glyceroyl phosphate <=> 3-Phospho-D-glycerate. ATP + 3-Phospho-D-glycerate <=> ADP + 3-Phospho-D-glyceroyl phosphate (R01512, EC 2.7.2.3). Catalysed by phosphoglycerate kinase: ACIU1J_07650, ACIU1J_27150.
(4) 3-Phospho-D-glycerate <=> 2-Phospho-D-glycerate. 2-Phospho-D-glycerate <=> 3-Phospho-D-glycerate (R01518, EC 5.4.2.11, 5.4.2.12). Catalysed by 2,3-bisphosphoglycerate-dependent phosphoglycerate mutase: gpmA (ACIU1J_16325); 2,3-bisphosphoglycerate-independent phosphoglycerate mutase: gpmI (ACIU1J_13380), gpmI (ACIU1J_27085).
(5) 2-Phospho-D-glycerate <=> Phosphoenolpyruvate. 2-Phospho-D-glycerate <=> Phosphoenolpyruvate + H2O (R00658, EC 4.2.1.11). Catalysed by enolase 1/2/3: eno (ACIU1J_17995), eno (ACIU1J_27090).
(6) Phosphoenolpyruvate => Pyruvate. ATP + Pyruvate <=> ADP + Phosphoenolpyruvate (R00200, EC 2.7.1.40). Catalysed by pyruvate kinase: pyk (ACIU1J_14465), pyk (ACIU1J_18410), pyk (ACIU1J_26990).

[Pentose phosphate pathway, non-oxidative phase, fructose-6P => ribose-5P (module M00007, complete in this genome)]
(1) D-Fructose 6-phosphate + D-Glyceraldehyde 3-phosphate <=> D-Erythrose 4-phosphate + D-Xylulose 5-phosphate (R01067, EC 2.2.1.1). Catalysed by transketolase: tkt (ACIU1J_02615), tkt (ACIU1J_25725), ACIU1J_25760, ACIU1J_25765.
(2) D-Erythrose 4-phosphate + D-Fructose 6-phosphate <=> Sedoheptulose 7-phosphate + D-Glyceraldehyde 3-phosphate. Sedoheptulose 7-phosphate + D-Glyceraldehyde 3-phosphate <=> D-Erythrose 4-phosphate + D-Fructose 6-phosphate (R08575, EC 2.2.1.2). Catalysed by transaldolase: fsa (ACIU1J_00510).
(3) Sedoheptulose 7-phosphate + D-Glyceraldehyde 3-phosphate <=> D-Ribose 5-phosphate + D-Xylulose 5-phosphate (R01641, EC 2.2.1.1). Catalysed by transketolase: tkt, ACIU1J_25760, ACIU1J_25765.
(4) D-Xylulose 5-phosphate <=> D-Ribulose 5-phosphate. D-Ribulose 5-phosphate <=> D-Xylulose 5-phosphate (R01529, EC 5.1.3.1). Catalysed by ribulose-phosphate 3-epimerase: rpe (ACIU1J_03025).
(5) D-Ribulose 5-phosphate <=> D-Ribose 5-phosphate. D-Ribose 5-phosphate <=> D-Ribulose 5-phosphate (R01056, EC 5.3.1.6). Catalysed by ribose 5-phosphate isomerase B: rpiB (ACIU1J_06915).

[Serine biosynthesis, glycerate-3P => serine (module M00020, complete in this genome)]
(1) 3-Phospho-D-glycerate <=> 3-Phosphonooxypyruvate. 3-Phospho-D-glycerate + NAD+ <=> 3-Phosphonooxypyruvate + NADH + H+ (R01513, EC 1.1.1.95). Catalysed by D-3-phosphoglycerate dehydrogenase / 2-oxoglutarate reductase: serA (ACIU1J_01720).
(2) 3-Phosphonooxypyruvate <=> O-Phospho-L-serine. O-Phospho-L-serine + 2-Oxoglutarate <=> 3-Phosphonooxypyruvate + L-Glutamate (R04173, EC 2.6.1.52). Catalysed by phosphoserine aminotransferase: ACIU1J_18685.
(3) O-Phospho-L-serine => L-Serine. O-Phospho-L-serine + H2O <=> L-Serine + Orthophosphate (R00582, EC 3.1.3.3). Catalysed by phosphoserine phosphatase: serB (ACIU1J_07140).

[Phenylalanine biosynthesis, chorismate => phenylpyruvate => phenylalanine (module M00024, complete in this genome)]
(1) Chorismate <=> Prephenate (R01715, EC 5.4.99.5). Catalysed by chorismate mutase / prephenate dehydratase: pheA (ACIU1J_24625).
(2) Prephenate => Phenylpyruvate. Prephenate <=> Phenylpyruvate + H2O + CO2 (R01373, EC 4.2.1.51, 4.2.1.91). Catalysed by cyclohexadienyl dehydratase: ACIU1J_18450; prephenate dehydratase: ACIU1J_00695; chorismate mutase / prephenate dehydratase: pheA.
(3) Phenylpyruvate => L-Phenylalanine. L-Phenylalanine + 2-Oxoglutarate <=> Phenylpyruvate + L-Glutamate (R00694, EC 2.6.1.1, 2.6.1.57, 2.6.1.9). Catalysed by aspartate aminotransferase: ACIU1J_07700; histidinol-phosphate aminotransferase: ACIU1J_02290, hisC (ACIU1J_24620); aromatic-amino-acid transaminase: ACIU1J_21955.

[Tyrosine biosynthesis, chorismate => arogenate => tyrosine (module M00040, complete in this genome)]
(1) Chorismate => Prephenate. Reaction R01715 (pheA), as in step 1 of module M00024.
(2) Prephenate => L-Arogenate. Oxaloacetate + L-Arogenate <=> L-Aspartate + Prephenate (R01731, EC 2.6.1.57). Catalysed by aromatic-amino-acid transaminase: ACIU1J_21955.
(3) L-Arogenate => L-Tyrosine. L-Arogenate + NAD+ <=> L-Tyrosine + CO2 + NADH + H+ (R00732, EC 1.3.1.43). Catalysed by cyclohexadieny/prephenate dehydrogenase: ACIU1J_20775.

[Citrate cycle, first carbon oxidation, oxaloacetate => 2-oxoglutarate (module M00010, complete in this genome)]
(1) Oxaloacetate + Acetyl-CoA => Citrate. Citrate + CoA <=> Acetyl-CoA + H2O + Oxaloacetate (R00351, EC 2.3.3.1). Catalysed by citrate synthase: gltA (ACIU1J_04990), gltA (ACIU1J_21810).
(2) Citrate => Isocitrate. Citrate <=> cis-Aconitate + H2O (R01325, EC 4.2.1.3). Catalysed by aconitate hydratase 2 / 2-methylisocitrate dehydratase: acnB (ACIU1J_14860); aconitate hydratase A / 2-methylisocitrate dehydratase: acnA (ACIU1J_13215). Then: Isocitrate <=> cis-Aconitate + H2O (R01900, EC 4.2.1.3). Catalysed by aconitate hydratase 2 / 2-methylisocitrate dehydratase: acnB; aconitate hydratase A / 2-methylisocitrate dehydratase: acnA. Alternatively: Citrate <=> Isocitrate (R01324, EC 4.2.1.3). Catalysed by aconitate hydratase 2 / 2-methylisocitrate dehydratase: acnB; aconitate hydratase A / 2-methylisocitrate dehydratase: acnA.
(3) Isocitrate => 2-Oxoglutarate. Isocitrate + NADP+ <=> Oxalosuccinate + NADPH + H+ (R01899, EC 1.1.1.42). Catalysed by isocitrate dehydrogenase: ACIU1J_02860, ACIU1J_02890. Then: Oxalosuccinate <=> 2-Oxoglutarate + CO2 (R00268, EC 1.1.1.42). Catalysed by isocitrate dehydrogenase: ACIU1J_02860, ACIU1J_02890. Alternatively: Isocitrate + NADP+ <=> 2-Oxoglutarate + CO2 + NADPH + H+ (R00267, EC 1.1.1.42). Catalysed by isocitrate dehydrogenase: ACIU1J_02860, ACIU1J_02890.

[Arginine biosynthesis, ornithine => arginine (module M00844, complete in this genome)]
(1) Carbamoyl phosphate + L-Ornithine => L-Citrulline. Carbamoyl phosphate + L-Ornithine <=> Orthophosphate + L-Citrulline (R01398, EC 2.1.3.3). Catalysed by ornithine carbamoyltransferase: argF (ACIU1J_08880).
(2) L-Citrulline + L-Aspartate => N-(L-Arginino)succinate. ATP + L-Citrulline + L-Aspartate <=> AMP + Diphosphate + N-(L-Arginino)succinate (R01954, EC 6.3.4.5). Catalysed by argininosuccinate synthase: ACIU1J_10485.
(3) N-(L-Arginino)succinate => L-Arginine + Fumarate. N-(L-Arginino)succinate <=> Fumarate + L-Arginine (R01086, EC 4.3.2.1). Catalysed by argininosuccinate lyase: argH (ACIU1J_15075), argH (ACIU1J_22690), ACIU1J_31125.

[Cysteine biosynthesis, serine => cysteine (module M00021, complete in this genome)]
(1) L-Serine => O-Acetyl-L-serine. L-Serine + Acetyl-CoA <=> O-Acetyl-L-serine + CoA (R00586, EC 2.3.1.30). Catalysed by serine O-acetyltransferase: cysE (ACIU1J_13475), cysE (ACIU1J_13655), cysE (ACIU1J_20885).
(2) O-Acetyl-L-serine + Hydrogen sulfide => L-Cysteine. O-Acetyl-L-serine + Hydrogen sulfide <=> L-Cysteine + Acetate (R00897, EC 2.5.1.47). Catalysed by cysteine synthase: ACIU1J_02315, cysK (ACIU1J_10880).

[Histidine biosynthesis, PRPP => histidine (module M00026, partly present)]
(1) 5-Phospho-alpha-D-ribose 1-diphosphate => 1-(5-Phospho-D-ribosyl)-ATP. 1-(5-Phospho-D-ribosyl)-ATP + Diphosphate <=> ATP + 5-Phospho-alpha-D-ribose 1-diphosphate (R01071, EC 2.4.2.17). Catalysed by ATP phosphoribosyltransferase: hisG (ACIU1J_21335); ATP phosphoribosyltransferase regulatory subunit: ACIU1J_18695.
(2) 1-(5-Phospho-D-ribosyl)-ATP => Phosphoribosyl-AMP. 1-(5-Phospho-D-ribosyl)-ATP + H2O <=> Phosphoribosyl-AMP + Diphosphate (R04035, EC 3.6.1.31). Catalysed by phosphoribosyl-ATP pyrophosphohydrolase: hisE (ACIU1J_02990), hisE (ACIU1J_03270), ACIU1J_11600.
(3) Phosphoribosyl-AMP => 5-(5-Phospho-D-ribosylaminoformimino)-1-(5-phosphoribosyl)-imidazole-4-carboxamide. Phosphoribosyl-AMP + H2O <=> 5-(5-Phospho-D-ribosylaminoformimino)-1-(5-phosphoribosyl)-imidazole-4-carboxamide (R04037, EC 3.5.4.19). Catalysed by phosphoribosyl-AMP cyclohydrolase: hisI (ACIU1J_02260).
(4) 5-(5-Phospho-D-ribosylaminoformimino)-1-(5-phosphoribosyl)-imidazole-4-carboxamide <=> N-(5'-Phospho-D-1'-ribulosylformimino)-5-amino-1-(5''-phospho-D-ribosyl)-4-imidazolecarboxamide (R04640, EC 5.3.1.16). Catalysed by phosphoribosylformimino-5-aminoimidazole carboxamide ribotide isomerase: hisA (ACIU1J_11610).
(5) N-(5'-Phospho-D-1'-ribulosylformimino)-5-amino-1-(5''-phospho-D-ribosyl)-4-imidazolecarboxamide => D-erythro-1-(Imidazol-4-yl)glycerol 3-phosphate. N-(5'-Phospho-D-1'-ribulosylformimino)-5-amino-1-(5''-phospho-D-ribosyl)-4-imidazolecarboxamide + L-Glutamine <=> D-erythro-1-(Imidazol-4-yl)glycerol 3-phosphate + 1-(5'-Phosphoribosyl)-5-amino-4-imidazolecarboxamide + L-Glutamate (R04558, EC 4.3.2.10). Catalysed by imidazole glycerol-phosphate synthase subunit HisF: hisF (ACIU1J_11605); imidazole glycerol-phosphate synthase subunit HisH: hisH (ACIU1J_11620).
(6) D-erythro-1-(Imidazol-4-yl)glycerol 3-phosphate => 3-(Imidazol-4-yl)-2-oxopropyl phosphate. D-erythro-1-(Imidazol-4-yl)glycerol 3-phosphate <=> 3-(Imidazol-4-yl)-2-oxopropyl phosphate + H2O (R03457, EC 4.2.1.19). Catalysed by imidazoleglycerol-phosphate dehydratase: hisB (ACIU1J_11625).
(7) 3-(Imidazol-4-yl)-2-oxopropyl phosphate => L-Histidinol phosphate. L-Histidinol phosphate + 2-Oxoglutarate <=> 3-(Imidazol-4-yl)-2-oxopropyl phosphate + L-Glutamate (R03243, EC 2.6.1.9). Catalysed by histidinol-phosphate aminotransferase: ACIU1J_02290, hisC.
(8) L-Histidinol phosphate => L-Histidinol. L-Histidinol phosphate + H2O <=> L-Histidinol + Orthophosphate (R03013, EC 3.1.3.15). Catalysed by histidinol-phosphatase: hisN (ACIU1J_01025).
(9) L-Histidinol => L-Histidinal. Reaction R03012. No gene is listed for this step.
(10) L-Histidinal => L-Histidine. Reaction R01163. No gene is listed for this step.

[Tyrosine biosynthesis, chorismate => HPP => tyrosine (module M00025, partly present)]
(1) Chorismate => Prephenate. Reaction R01715 (pheA), as in step 1 of module M00024.
(2) Prephenate => 3-(4-Hydroxyphenyl)pyruvate. Prephenate + NAD+ <=> 3-(4-Hydroxyphenyl)pyruvate + CO2 + NADH + H+ (R01728, EC 1.3.1.12). Catalysed by cyclohexadieny/prephenate dehydrogenase: ACIU1J_20775.
(3) 3-(4-Hydroxyphenyl)pyruvate => L-Tyrosine. L-Tyrosine + 2-Oxoglutarate <=> 3-(4-Hydroxyphenyl)pyruvate + L-Glutamate (R00734, EC 2.6.1.1, 2.6.1.57, 2.6.1.9). Catalysed by aspartate aminotransferase: ACIU1J_07700; histidinol-phosphate aminotransferase: ACIU1J_02290, hisC; aromatic-amino-acid transaminase: ACIU1J_21955.

[Isoleucine biosynthesis, pyruvate => 2-oxobutanoate (module M00535, partly present)]
(1) Pyruvate => (R)-2-Methylmalate. Reaction R07399. No gene is listed for this step.
(2) (R)-2-Methylmalate => 2-Methylmaleate. (R)-2-Methylmalate <=> 2-Methylmaleate + H2O (R03896, EC 4.2.1.35). Catalysed by 3-isopropylmalate/(R)-2-methylmalate dehydratase large subunit: leuC (ACIU1J_09680), ACIU1J_22270; 3-isopropylmalate/(R)-2-methylmalate dehydratase small subunit: leuD (ACIU1J_07440), ACIU1J_22275.
(3) 2-Methylmaleate => D-erythro-3-Methylmalate. 2-Methylmaleate + H2O <=> D-erythro-3-Methylmalate (R03898, EC 4.2.1.35). Catalysed by 3-isopropylmalate/(R)-2-methylmalate dehydratase large subunit: leuC, ACIU1J_22270; 3-isopropylmalate/(R)-2-methylmalate dehydratase small subunit: leuD, ACIU1J_22275.
(4) D-erythro-3-Methylmalate => 2-Oxobutanoate. 2-Oxobutanoate + CO2 + NADH + H+ <=> D-erythro-3-Methylmalate + NAD+ (R00994, EC 1.1.1.85). Catalysed by 3-isopropylmalate dehydrogenase: leuB (ACIU1J_07435).

[Proline biosynthesis, glutamate => proline (module M00015, partly present)]
(1) L-Glutamate => L-Glutamyl 5-phosphate. ATP + L-Glutamate <=> ADP + L-Glutamyl 5-phosphate (R00239, EC 2.7.2.11). Catalysed by glutamate 5-kinase: proB (ACIU1J_13410).
(2) L-Glutamyl 5-phosphate => L-Glutamate 5-semialdehyde. L-Glutamate 5-semialdehyde + Orthophosphate + NADP+ <=> L-Glutamyl 5-phosphate + NADPH + H+ (R03313, EC 1.2.1.41). Catalysed by glutamate-5-semialdehyde dehydrogenase: ACIU1J_13395.
(3) L-Glutamate 5-semialdehyde => (S)-1-Pyrroline-5-carboxylate. L-Glutamate 5-semialdehyde <=> (S)-1-Pyrroline-5-carboxylate + H2O (R03314). Non-enzymatic.
(4) (S)-1-Pyrroline-5-carboxylate => L-Proline. Reaction R01251. No gene is listed for this step.

[Further reactions]
  N-Acetyl-L-citrulline => L-Citrulline. N-Acetyl-L-citrulline + H2O <=> Acetate + L-Citrulline (R09107, EC 3.5.1.16). Catalysed by acetylornithine deacetylase: ACIU1J_21900.
  L-Threonine => 2-Oxobutanoate. L-Threonine <=> 2-Oxobutanoate + Ammonia (R00996, EC 4.3.1.19). Catalysed by threonine dehydratase: ACIU1J_04715, ilvA (ACIU1J_12240).
  L-Methionine => S-Adenosyl-L-methionine. Orthophosphate + Diphosphate + S-Adenosyl-L-methionine <=> ATP + L-Methionine + H2O (R00177, EC 2.5.1.6). Catalysed by S-adenosylmethionine synthetase: metK (ACIU1J_11210).
  O-Phospho-L-homoserine => L-Threonine. O-Phospho-L-homoserine + H2O <=> L-Threonine + Orthophosphate (R01466, EC 4.2.3.1). Catalysed by threonine synthase: thrC (ACIU1J_02500), ACIU1J_21600.
  D-Fructose 1,6-bisphosphate <=> D-Glyceraldehyde 3-phosphate. D-Fructose 1,6-bisphosphate <=> Glycerone phosphate + D-Glyceraldehyde 3-phosphate (R01068, EC 4.1.2.13). Catalysed by fructose-bisphosphate aldolase, class I: ACIU1J_02575.
  L-Arogenate => L-Phenylalanine. L-Arogenate <=> L-Phenylalanine + H2O + CO2 (R00691, EC 4.2.1.51, 4.2.1.91). Catalysed by cyclohexadienyl dehydratase: ACIU1J_18450; prephenate dehydratase: ACIU1J_00695; chorismate mutase / prephenate dehydratase: pheA.
  D-Ribose 5-phosphate => 5-Phospho-alpha-D-ribose 1-diphosphate. ATP + D-Ribose 5-phosphate <=> AMP + 5-Phospho-alpha-D-ribose 1-diphosphate (R01049, EC 2.7.6.1). Catalysed by ribose-phosphate pyrophosphokinase: ACIU1J_13990, prs (ACIU1J_21750).
  3-Methyl-2-oxobutanoic acid => alpha-Isopropylmalate. alpha-Isopropylmalate + CoA <=> Acetyl-CoA + 3-Methyl-2-oxobutanoic acid + H2O (R01213, EC 2.3.3.13). Catalysed by 2-isopropylmalate synthase: cimA (ACIU1J_00830), leuA (ACIU1J_14020).
  alpha-Isopropylmalate => (2R,3S)-3-Isopropylmalate. (2R,3S)-3-Isopropylmalate <=> alpha-Isopropylmalate (R10170, EC 4.2.1.33). Catalysed by 3-isopropylmalate/(R)-2-methylmalate dehydratase large subunit: leuC, ACIU1J_22270; 3-isopropylmalate/(R)-2-methylmalate dehydratase small subunit: leuD, ACIU1J_22275.
  (2R,3S)-3-Isopropylmalate => 4-Methyl-2-oxopentanoate. (2R,3S)-3-Isopropylmalate + NAD+ <=> 4-Methyl-2-oxopentanoate + CO2 + NADH + H+ (R10052, EC 1.1.1.85). Catalysed by 3-isopropylmalate dehydrogenase: leuB.
  L-Aspartate <=> Oxaloacetate. L-Aspartate + 2-Oxoglutarate <=> Oxaloacetate + L-Glutamate (R00355, EC 2.6.1.1). Catalysed by aspartate aminotransferase: ACIU1J_07700.
  L-Aspartate => L-Asparagine. ATP + L-Aspartate + L-Glutamine + H2O <=> AMP + Diphosphate + L-Asparagine + L-Glutamate (R00578, EC 6.3.5.4). Catalysed by asparagine synthase (glutamine-hydrolysing): asnB (ACIU1J_07255), asnB (ACIU1J_17025).
  L-Glutamate => L-Glutamine. ATP + L-Glutamate + Ammonia <=> ADP + Orthophosphate + L-Glutamine (R00253, EC 6.3.1.2). Catalysed by glutamine synthetase: glnA (ACIU1J_07540).
  L-Glutamine => L-Glutamate. 2 L-Glutamate + NADP+ <=> L-Glutamine + 2-Oxoglutarate + NADPH + H+ (R00114, EC 1.4.1.13). Catalysed by glutamate synthase (NADPH) large chain: gltB (ACIU1J_12415); glutamate synthase (NADPH) small chain: ACIU1J_12420.
  L-Threonine <=> Glycine. L-Threonine <=> Glycine + Acetaldehyde (R00751, EC 4.1.2.48). Catalysed by threonine aldolase: ACIU1J_30205.
  Glycine <=> L-Serine. 5,10-Methylenetetrahydrofolate + Glycine + H2O <=> Tetrahydrofolate + L-Serine (R00945, EC 2.1.2.1). Catalysed by glycine hydroxymethyltransferase: glyA (ACIU1J_06910).
  L-Serine => Pyruvate. L-Serine <=> Pyruvate + Ammonia (R00220, EC 4.3.1.19). Catalysed by threonine dehydratase: ACIU1J_04715, ilvA.
  O-Phospho-L-serine => L-Cysteine. O-Phospho-L-serine + Hydrogen sulfide <=> L-Cysteine + Orthophosphate (R07274, EC 2.5.1.47). Catalysed by cysteine synthase: ACIU1J_02315, cysK.
  L-Leucine <=> 4-Methyl-2-oxopentanoate. L-Leucine + 2-Oxoglutarate <=> 4-Methyl-2-oxopentanoate + L-Glutamate (R01090, EC 2.6.1.42). Catalysed by branched-chain amino acid aminotransferase: ACIU1J_08540, ACIU1J_14430, ACIU1J_25495.

[Modules complete in this genome]
  Valine/isoleucine biosynthesis, pyruvate => valine / 2-oxobutanoate => isoleucine (M00019)
  Serine biosynthesis, glycerate-3P => serine (M00020)
  Cysteine biosynthesis, serine => cysteine (M00021)
  Shikimate pathway, phosphoenolpyruvate + erythrose-4P => chorismate (M00022)
  Tryptophan biosynthesis, chorismate => tryptophan (M00023)
  Phenylalanine biosynthesis, chorismate => phenylpyruvate => phenylalanine (M00024)
  Ornithine biosynthesis, glutamate => ornithine (M00028)
  Tyrosine biosynthesis, chorismate => arogenate => tyrosine (M00040)
  Citrate cycle, first carbon oxidation, oxaloacetate => 2-oxoglutarate (M00010)
  Glycolysis, core module involving three-carbon compounds (M00002)
  PRPP biosynthesis, ribose-5P => PRPP (M00005)
  Pentose phosphate pathway, non-oxidative phase, fructose-6P => ribose-5P (M00007)
  Lysine biosynthesis, succinyl-DAP pathway, aspartate => lysine (M00016)
  Methionine biosynthesis, aspartate => homoserine => methionine (M00017)
  Threonine biosynthesis, aspartate => homoserine => threonine (M00018)
  Isoleucine biosynthesis, threonine => 2-oxobutanoate => isoleucine (M00570)
  Leucine biosynthesis, 2-oxoisovalerate => 2-oxoisocaproate (M00432)
  Arginine biosynthesis, ornithine => arginine (M00844)
